thiazole component of thiamine diphosphate biosynthesis I in an organism or community that the file does not name
Subsystem of F_prausnitzii_A2165 (cumbof/muODE), a genome-scale metabolic model of an organism or community that the file does not name. It holds 3 reactions and 4 genes.

reaction | equation | compartment | EC | gene rule | PMID
1-Deoxy-D-xylulose-5-phosphate pyruvate-lyase (carboxylating) | H+ + Pyruvate + Glyceraldehyde3-phosphate -> CO2 + 1-deoxy-D-xylulose5-phosphate | cytosol | 2.2.1.7 | CP022479_1_267 | -
RXN-9787 | L-Cysteine + a [ThiI sulfur-carrier protein]-L-cysteine -> L-Alanine + a ThiI persulfide | cytosol | 2.8.1.7 | CP022479_1_1994 or CP022479_1_306 or CP022479_1_979 | -
RXN-9788 | 2 Reducedferredoxin + a ThiI persulfide + Adenylated-ThiS-Proteins -> AMP + 2 Oxidizedferredoxin + a [ThiI sulfur-carrier protein]-L-cysteine + C-terminal Gly-NH-CH(2)-C(O)SH residue | cytosol | 2.8.1.7 | CP022479_1_1994 or CP022479_1_306 or CP022479_1_979 | -